A KEGG organism pathway
Organism: Chlamydia trachomatis L1/224 (Prokaryotes > Bacteria > Chlamydiota > Chlamydia)
Derived from the reference map by orthology, which does not show that the pathway is active here.

Reactions:
  4-Methyl-2-oxopentanoate + Thiamin diphosphate => 3-Methyl-1-hydroxybutyl-ThPP. 4-Methyl-2-oxopentanoate + Thiamin diphosphate <=> 3-Methyl-1-hydroxybutyl-ThPP + CO2 (R07601, EC 1.2.4.4). Catalysed by 2-oxoisovalerate dehydrogenase E1 component: L1224_00352.
  3-Methyl-1-hydroxybutyl-ThPP + Enzyme N6-(lipoyl)lysine <=> [Dihydrolipoyllysine-residue (2-methylpropanoyl)transferase] S-(3-methylbutanoyl)dihydrolipoyllysine + Thiamin diphosphate (R07602, EC 1.2.4.4). Catalysed by 2-oxoisovalerate dehydrogenase E1 component: L1224_00352.
  Enzyme N6-(dihydrolipoyl)lysine => Enzyme N6-(lipoyl)lysine. Enzyme N6-(dihydrolipoyl)lysine + NAD+ <=> Enzyme N6-(lipoyl)lysine + NADH + H+ (R07618, EC 1.8.1.4). Catalysed by dihydrolipoyl dehydrogenase: L1224_00585.
  L-Leucine <=> 4-Methyl-2-oxopentanoate. L-Leucine + H2O + NAD+ <=> 4-Methyl-2-oxopentanoate + Ammonia + NADH + H+ (R01088, EC 1.4.1.9). Catalysed by leucine dehydrogenase: L1224_00822.
  3-Methyl-2-oxobutanoic acid + Thiamin diphosphate => 2-Methyl-1-hydroxypropyl-ThPP. 3-Methyl-2-oxobutanoic acid + Thiamin diphosphate <=> 2-Methyl-1-hydroxypropyl-ThPP + CO2 (R07599, EC 1.2.4.4). Catalysed by 2-oxoisovalerate dehydrogenase E1 component: L1224_00352.
  2-Methyl-1-hydroxypropyl-ThPP + Enzyme N6-(lipoyl)lysine <=> [Dihydrolipoyllysine-residue (2-methylpropanoyl)transferase] S-(2-methylpropanoyl)dihydrolipoyllysine + Thiamin diphosphate (R07600, EC 1.2.4.4). Catalysed by 2-oxoisovalerate dehydrogenase E1 component: L1224_00352.
  (S)-3-Methyl-2-oxopentanoic acid + Thiamin diphosphate => 2-Methyl-1-hydroxybutyl-ThPP. (S)-3-Methyl-2-oxopentanoic acid + Thiamin diphosphate <=> 2-Methyl-1-hydroxybutyl-ThPP + CO2 (R07603, EC 1.2.4.4). Catalysed by 2-oxoisovalerate dehydrogenase E1 component: L1224_00352.
  Enzyme N6-(lipoyl)lysine + 2-Methyl-1-hydroxybutyl-ThPP => [Dihydrolipoyllysine-residue (2-methylpropanoyl)transferase] S-(2-methylbutanoyl)dihydrolipoyllysine + Thiamin diphosphate. 2-Methyl-1-hydroxybutyl-ThPP + Enzyme N6-(lipoyl)lysine <=> [Dihydrolipoyllysine-residue (2-methylpropanoyl)transferase] S-(2-methylbutanoyl)dihydrolipoyllysine + Thiamin diphosphate (R07604, EC 1.2.4.4). Catalysed by 2-oxoisovalerate dehydrogenase E1 component: L1224_00352.
  L-Valine <=> 3-Methyl-2-oxobutanoic acid. L-Valine + H2O + NAD+ <=> 3-Methyl-2-oxobutanoic acid + Ammonia + NADH + H+ (R01434, EC 1.4.1.9). Catalysed by leucine dehydrogenase: L1224_00822.

Name of this pathway: Valine, leucine and isoleucine degradation - Chlamydia trachomatis L1/224
KEGG pathway ctlx00280
Class: Metabolism > Amino acid metabolism
